AGORA2 Clostridium difficile NAP07: Galactose metabolism
Organism: Clostridium difficile NAP07
6 reactions and 9 genes.

- ATP + D-Galactose -> ADP + D-galactopyranose 1-phosphate + proton in the cytosol. Galactokinase (EC 2.7.1.6), no gene assigned.
- D-galactopyranose 1-phosphate + proton + UTP <-> Diphosphate + UDP-D-galactose(2-) in the cytosol. Galactose-1-Phosphate Uridylyltransferase (EC 2.7.7.10, 2.7.7.64), encoded by 525258.3.peg.3479.
- UDPglucose <-> UDP-D-galactose(2-) in the cytosol. UDPglucose 4-Epimerase (EC 5.1.3.2), encoded by 525258.3.peg.3472.
- D-Glucose 1-phosphate + proton + UTP <-> Diphosphate + UDPglucose in the cytosol. UTP-Glucose-1-Phosphate Uridylyltransferase (EC 2.7.7.9), encoded by 525258.3.peg.3473 or 525258.3.peg.550.
- Galactitol 1-phosphate + Nicotinamide adenine dinucleotide <-> proton + Nicotinamide adenine dinucleotide - reduced + D-Tagatose 6-phosphate in the cytosol. Galactitol-1-phosphate dehydrogenase (EC 1.1.1.251), encoded by (525258.3.peg.1754 and 525258.3.peg.1755) or 525258.3.peg.1790 or 525258.3.peg.267.
- D-Tagatose 1,6-biphosphate <-> Dihydroxyacetone phosphate + Glyceraldehyde 3-phosphate in the cytosol. Tagatose-bisphosphate aldolase (EC 4.1.2.40), encoded by 525258.3.peg.508.